Transport of unknown mechanism in Mycoplasmoides genitalium G37
Subsystem of mgen (cdanielmachado/carveme), a genome-scale metabolic model of Mycoplasmoides genitalium G37. It holds 3 reactions.
The model file names no subsystems; reactions are grouped by the subsystem or pathway that their identifiers have in BiGG, VMH, KEGG or MetaCyc, so a group may be only a fragment of its pathway.

1. Release of biotin across the basolatral membrane (BTNTe)
   Biotin [cytosol] ⇌ Biotin [extracellular space]

2. Succinate transport via diffusion (SUCCt)
   Succinate [extracellular space] ⇌ Succinate [cytosol]

3. Thiamine transprot (passive - red blood cell) (THMtrbc)
   Thiamin [extracellular space] ⇌ Thiamin [cytosol]